One subsystem of AGORA2 Klebsiella pneumoniae subsp pneumoniae KPNIH20, a genome-scale metabolic model of Klebsiella pneumoniae subsp pneumoniae KPNIH20, version 2.01: 4 reactions and 2 genes.
Reactions are grouped by the subsystem they have in other AGORA2 strains.

1. Coniferyl aldehyde:NADP oxidoreductase
   Coniferaldehyde + H2O + NADP+ <-> Ferulate + 2 H+ + NADPH  (cytoplasm)
   Genes: KPNIH20_RS12880 or WP_002910404.1

2. Coniferyl aldehyde:NAD oxidoreductase
   Coniferaldehyde + H2O + NAD+ <-> Ferulate + 2 H+ + NADH  (cytoplasm)
   Genes: WP_002910404.1 or KPNIH20_RS12880

3. sinapoyl aldehyde:NADP oxidoreductase
   H2O + NADP+ + Sinapaldehyde <-> 2 H+ + NADPH + Sinapate  (cytoplasm)
   Genes: KPNIH20_RS12880 or WP_002910404.1

4. sinapoyl aldehyde:NAD oxidoreductase
   H2O + NAD+ + Sinapaldehyde <-> 2 H+ + NADH + Sinapate  (cytoplasm)
   Genes: WP_002910404.1 or KPNIH20_RS12880

Genes: KPNIH20_RS12880, WP_002910404.1

Subsystem: Phenylpropanoid biosynthesis